Path2Models BMID000000142386: Phosphonate and phosphinate metabolism
Organism: Serratia sp. AS13
6 reactions and 10 genes.
The model assigns no subsystems; reactions are grouped by the KEGG pathway of their KEGG reaction, so a group may be only a fragment of its pathway. Arrows are two-way because the pipeline did not curate directions.

reaction | equation | compartment | EC | gene rule | PMID
Phosphonoacetate phosphonohydrolase | H2O + hydrogen phosphonatoacetate(2-) <=> H(+) + acetate + phosphate | intracellular | 3.11.1.2 | SerAS13_1191 | -
acetyl-CoA:demethylphosphinothricin N-acetyltransferase | H(+) + CoA + N-acetyl demethylphosphinothricin <=> acetyl-CoA(4-) + demethyl-phosphinothricin | intracellular | 2.3.1.- | SerAS13_1322 or SerAS13_3269 | -
RXN0-6732.c | H(+) + methylphosphonate + ATP <=> alpha-D-ribose 1-methylphosphonate 5-triphosphate + adenine | intracellular | 2.7.8.37 | SerAS13_0459 or SerAS13_0462 or SerAS13_0463 or SerAS13_0464 | -
RXN0-6733.c | 2 H(+) + diphosphate(3-) + alpha-D-ribose 1-methylphosphonate 5-phosphate <=> alpha-D-ribose 1-methylphosphonate 5-triphosphate + H2O | intracellular | 3.6.1.63 | SerAS13_0458 | -
alpha-D-Ribose 1-methylphosphonate 5-phosphate <=> alpha-D-Ribose-1,2-cyclic-phosphate-5-phosphate + Methane | alpha-D-ribose 1-methylphosphonate 5-phosphate <=> kegg_C20440 + methane | intracellular | 4.7.1.1 | SerAS13_0461 | -
alpha-D-Ribose-1,2-cyclic-phosphate-5-phosphate + H2O <=> D-Ribose 1,5-bisphosphate | kegg_C20440 + H2O <=> alpha-D-ribose 1,5-bisphosphate | intracellular | 3.1.4.55 | SerAS13_0455 | -